Cardiolipin Biosynthesis CL(a-13:0/14:0/i-16:0/a-17:0) (SMP0675529)

Organism: Rattus norvegicus
Category: Metabolite Pathway / Metabolic
Propagated by homology from SMP0230802

Description
Cardiolipin (CL) is an important component of the inner mitochondrial membrane where it constitutes about 20% of the total lipid composition. It is essential for the optimal function of numerous enzymes that are involved in mitochondrial energy metabolism (Wikipedia). Cardiolipin biosynthesis occurs mainly in the mitochondria, but there also exists an alternative synthesis route for CDP-diacylglycerol that takes place in the endoplasmic reticulum. This second route may supplement this pathway. All membrane-localized enzymes are coloured dark green in the image. First, dihydroxyacetone phosphate (or glycerone phosphate) from glycolysis is used by the cytosolic enzyme glycerol-3-phosphate dehydrogenase [NAD(+)] to synthesize sn-glycerol 3-phosphate. Second, the mitochondrial outer membrane enzyme glycerol-3-phosphate acyltransferase esterifies an acyl-group to the sn-1 position of sn-glycerol 3-phosphate to form 1-acyl-sn-glycerol 3-phosphate (lysophosphatidic acid or LPA). Third, the enzyme 1-acyl-sn-glycerol-3-phosphate acyltransferase converts LPA into phosphatidic acid (PA or 1,2-diacyl-sn-glycerol 3-phosphate) by esterifying an acyl-group to the sn-2 position of the glycerol backbone. PA is then transferred to the inner mitochondrial membrane to continue cardiolipin synthesis. Fourth, magnesium-dependent phosphatidate cytidylyltransferase catalyzes the conversion of PA into CDP-diacylglycerol. Fifth, CDP-diacylglycerol--glycerol-3-phosphate 3-phosphatidyltransferase synthesizes phosphatidylglycerophosphate (PGP). Sixth, phosphatidylglycerophosphatase and protein-tyrosine phosphatase dephosphorylates PGP to form phosphatidylglycerol (PG). Last, cardiolipin synthase catalyzes the synthesis of cardiolipin by transferring a phosphatidyl group from a second CDP-diacylglycerol to PG. It requires a divalent metal cation cofactor.

References
PMID 15057822, PMID 22673903, PMID 15489334, PMID 15632090